# Peroxisome - Hydrogenophaga sp. BPS33
KEGG pathway hyn04146
Organism: Hydrogenophaga sp. BPS33 (Prokaryotes > Bacteria > Betaproteobacteria > Hydrogenophaga)
The steps and any description are KEGG's general ones. This genome's genes are matched to them by orthology.
Class: Cellular Processes > Transport and catabolism

Genes
  F9K07_00095: CoA transferase [K01796; EC 5.1.99.4]
  F9K07_03065: CoA transferase [K01796; EC 5.1.99.4]
  F9K07_04250: CoA transferase [K01796; EC 5.1.99.4]
  F9K07_08005: CoA transferase [K01796; EC 5.1.99.4]
  F9K07_08135: CoA transferase [K01796; EC 5.1.99.4]
  F9K07_26150: CoA transferase [K01796; EC 5.1.99.4]
  F9K07_00235: long-chain fatty acid--CoA ligase [K01897; EC 6.2.1.3]
  F9K07_03140: AMP-binding protein [K01897; EC 6.2.1.3]
  F9K07_03635: long-chain fatty acid--CoA ligase [K01897; EC 6.2.1.3]
  F9K07_03765: AMP-binding protein [K01897; EC 6.2.1.3]
  F9K07_05805: long-chain fatty acid--CoA ligase [K01897; EC 6.2.1.3]
  F9K07_08480: AMP-binding protein [K01897; EC 6.2.1.3]
  F9K07_19670: long-chain fatty acid--CoA ligase [K01897; EC 6.2.1.3]
  F9K07_28255: long-chain-fatty-acid--CoA ligase [K01897; EC 6.2.1.3]
  F9K07_16800: malonyl-CoA decarboxylase [K01578; EC 4.1.1.9]
  F9K07_14205: NADP-dependent isocitrate dehydrogenase [K00031; EC 1.1.1.42]
  F9K07_14215: NADP-dependent isocitrate dehydrogenase [K00031; EC 1.1.1.42]
  F9K07_04005: hydroxymethylglutaryl-CoA lyase [K01640; EC 4.1.3.4]
  F9K07_08015: citramalate synthase [K01640; EC 4.1.3.4]
  F9K07_15880: hydroxymethylglutaryl-CoA lyase [K01640; EC 4.1.3.4]
  F9K07_21905: hydroxymethylglutaryl-CoA lyase [K01640; EC 4.1.3.4]
  F9K07_27610: hydroxymethylglutaryl-CoA lyase [K01640; EC 4.1.3.4]
  F9K07_20560: catalase [K03781; EC 1.11.1.6]
  F9K07_14200: superoxide dismutase [Fe] [K04564; EC 1.15.1.1]
